A KEGG organism pathway
Organism: Spiroplasma sp. TU-14 (Prokaryotes > Bacteria > Mycoplasmatota > Spiroplasma)
Derived from the reference map by orthology, which does not show that the pathway is active here.

Genes:
  pcrA (STU14_v1c02360): ATP-dependent DNA helicase [K03657; EC 5.6.2.4]
  xseA (STU14_v1c05780): exodeoxyribonuclease VII large subunit [K03601; EC 3.1.11.6]
  xseB (STU14_v1c05770): exodeoxyribonuclease VII small subunit [K03602; EC 3.1.11.6]
  STU14_v1c04300: single-stranded DNA-binding protein [K03111]
  ssbA (STU14_v1c00230): single-strand DNA-binding protein [K03111]
  dnaE (STU14_v1c08390): DNA polymerase III subunit alpha [K02337; EC 2.7.7.7]
  polC (STU14_v1c03390): DNA polymerase III subunit alpha (PolC) [K03763; EC 2.7.7.7]
  dnaN (STU14_v1c00020): DNA polymerase III subunit beta [K02338; EC 2.7.7.7]
  dnaX (STU14_v1c00070): DNA polymerase III subunits gamma and tau [K02343; EC 2.7.7.7]
  holA (STU14_v1c01080): DNA polymerase III subunit delta [K02340; EC 2.7.7.7]
  holB (STU14_v1c00100): DNA polymerase III subunit delta' [K02341; EC 2.7.7.7]
  ligA (STU14_v1c09640): NAD-dependent DNA ligase [K01972; EC 6.5.1.2]

This pathway is Mismatch repair - Spiroplasma sp. TU-14.
KEGG pathway spit03430
Class: Genetic Information Processing > Replication and repair

DNA mismatch repair (MMR) is a highly conserved biological pathway that plays a key role in maintaining genomic stability. MMR corrects DNA mismatches generated during DNA replication, thereby preventing mutations from becoming permanent in dividing cells. MMR also suppresses homologous recombination and was recently shown to play a role in DNA damage signaling. Defects in MMR are associated with genome-wide instability, predisposition to certain types of cancer including HNPCC, resistance to certain chemotherapeutic agents, and abnormalities in meiosis and sterility in mammalian systems. The Escherichia coli MMR pathway has been extensively studied and is well characterized. In E. coli, the mismatch-activated MutS-MutL-ATP complex licenses MutH to incise the nearest unmethylated GATC sequence. UvrD and an exonuclease generate a gap. This gap is filled by pol III and DNA ligase. The GATC sites are then methylated by Dam. Several human MMR proteins have been identified based on their homology to E. coli MMR proteins. These include human homologs of MutS and MutL. Although E. coli MutS and MutL proteins are homodimers, human MutS and MutL homologs are heterodimers. The role of hemimethylated dGATC sites as a signal for strand discrimination is not conserved from E. coli to human. Human MMR is presumed to be nick-directed in vivo, and is thought to discriminate daughter and template strands using a strand-specific nick.
